Peptidoglycan biosynthesis in Streptococcus sp. HSISB1
Subsystem of 1316409.3 (emmamglass/PATHGENN), a genome-scale metabolic model of Streptococcus sp. HSISB1. It holds 9 reactions and 9 genes.
The model file names no subsystems; reactions are grouped by the subsystem or pathway that their identifiers have in BiGG, VMH, KEGG or MetaCyc, so a group may be only a fragment of its pathway.
The model names genes by KEGG entries, such as sga:GALLO_1770. These are probably homologs, not this organism's own genes.

1. Udp-N-Acetylmuramoyl-L-Alanyl-D-Glutamate:L-Lysine Gamma-Ligase (Adp-Forming), EC 6.3.2.7
   L-Lysine + UDP-N-acetylmuramoyl-L-alanyl-D-glutamate + ATP => UDP-N-acetylmuramoyl-L-alanyl-D-glutamyl-L-lysine + ADP + Phosphate + H+  (cytosol)
   Genes: sga:GALLO_1770

2. Udp-N-Acetylmuramoyl-L-Alanyl-D-Glutamyl-L-Lysine:Alanyl-D-Alanine Ligase (Adp-Forming), EC 6.3.2.10
   UDP-N-acetylmuramoyl-L-alanyl-D-glutamyl-L-lysine + ATP + Ala-Ala <=> UDP-N-acetylmuramoyl-L-alanyl-D-glutamyl-L-lysyl-D-alanyl-D-alanine + ADP + Phosphate + H+  (cytosol)
   Genes: slac:SKTS_14590 or halk:CUU95_12670 or sif:Sinf_0534

3. Undecaprenyl-diphosphate phosphohydrolase, EC 3.6.1.27
   Bactoprenyl diphosphate + H2O => Phosphate + 2 H+ + Undecaprenylphosphate  (cytosol)
   Genes: sif:Sinf_1524 or sif:Sinf_0296

4. Udpmurac(Oyl-L-Ala-D-Gamma-Glu-L-Lys-D-Ala-D-Ala):Undecaprenyl-Phosphate Phospho-N-Acetylmuramoyl-Pentapeptide-Transferase, EC 2.7.8.13
   UDPMurAc(oyl-L-Ala-D-gamma-Glu-L-Lys-D-Ala-D-Ala) + Undecaprenylphosphate <=> MurAc(oyl-L-Ala-D-gamma-Glu-L-Lys-D-Ala-D-Ala)-diphospho- undecaprenol + UMP  (cytosol)
   Genes: sga:GALLO_0412 or slu:KE3_0455

5. Udp-N-Acetylmuramoyl-L-Alanyl-Gamma-D-Glutamyl-Meso-2,6-Diaminopimeloyl-D-Alanyl-D-Alanine:Undecaprenyl-Phosphate Phospho-N-Acetylmuramoyl-Pentapeptide-Transferase, EC 2.7.8.13
   Undecaprenylphosphate + UDP-N-acetylmuramoyl-L-alanyl-D-glutamyl-6-carboxy-L-lysyl-D-alanyl- D-alanine <=> UMP + Undecaprenyl-diphospho-N-acetylmuramoyl-L-alanyl-D-glutamyl-meso-2-6-diaminopimeloyl-D-alanyl-D-alanine  (cytosol)
   Genes: sga:GALLO_0412 or slu:KE3_0455

6. Udp-N-Acetyl-D-Glucosamine:Undecaprenyl-Diphospho-N-Acetylmuramoyl-L-Alanyl-Gamma-D-Glutamyl-Meso-2,6-Diaminopimeloyl-D-Alanyl-D-Alanine 4-Beta-N-Acetylglucosaminlytransferase, EC 2.4.1.227
   Undecaprenyl-diphospho-N-acetylmuramoyl-L-alanyl-D-glutamyl-meso-2-6-diaminopimeloyl-D-alanyl-D-alanine + UDP-N-acetylglucosamine <=> Undecaprenyl-diphospho-N-acetylmuramoyl--N-acetylglucosamine-L-ala-D-glu-meso-2-6-diaminopimeloyl-D-ala-D-ala + UDP  (cytosol)
   Genes: sif:Sinf_0476

7. Udp-N-Acetyl-D-Glucosamine:N-Acetyl-Alpha-D-Muramyl(Oyl-L-Ala-Gamma-D-Glu-L-Lys-D-Ala-D-Ala)-Diphosphoundecaprenol 4-Beta-N-Acetylglucosaminlytransferase, EC 2.4.1.227
   MurAc(oyl-L-Ala-D-gamma-Glu-L-Lys-D-Ala-D-Ala)-diphospho- undecaprenol + UDP-N-acetylglucosamine <=> Undecaprenyl-diphospho-N-acetylmuramoyl-(N-acetylglucosamine)-L-alanyl-gamma-D-glutamyl-L-lysyl-D-alanyl-D-alanine + UDP  (cytosol)
   Genes: sif:Sinf_0476

8. UDP-N-acetylmuramoyl-L-alanyl-D-glutamate:L-lysine ligase, EC 6.3.2.7
   ATP + L-Lysine + UDP-N-acetylmuramoyl-L-alanyl-D-glutamate => UDP-N-acetylmuramoyl-L-alanyl-gamma-D-glutamyl-L-lysine + ADP + Phosphate + H+  (cytosol)

9. UDP-N-acetylmuramoyl-L-alanyl-D-glutamyl-L-lysine:alanyl-D-alanine, EC 6.3.2.10
   ATP + Ala-Ala + UDP-N-acetylmuramoyl-L-alanyl-gamma-D-glutamyl-L-lysine => UDPMurAc(oyl-L-Ala-D-gamma-Glu-L-Lys-D-Ala-D-Ala) + ADP + Phosphate + H+  (cytosol)